342942.7 (emmamglass/ProbioticsAndWomensHealth): Valine, leucine and isoleucine biosynthesis
Organism: Mediterraneibacter glycyrrhizinilyticus
16 reactions and 18 genes.
The model file names no subsystems; reactions are grouped by the subsystem or pathway that their identifiers have in BiGG, VMH, KEGG or MetaCyc, so a group may be only a fragment of its pathway.
Gene identifiers with a prefix, such as csci:HDCHBGLK_02849, appear to be sequence matches in KEGG and can belong to other species.

reaction | equation | compartment | EC | gene rule | PMID
(S)-2-acetolactate pyruvate-lyase (carboxylating) | 2 Pyruvate + H+ => CO2 + (2S)-2-hydroxy-2-methyl-3-oxobutanoate | cytosol | 2.2.1.6, 4.1.3.18 | csci:HDCHBGLK_02849 or rto:RTO_24080 or tbw:NCTC13354_00454 or rgn:RGna_05835 or marc:AR505_0542 or csci:HDCHBGLK_03144 | -
(R)-2,3-Dihydroxy-3-methylbutanoate:NADP+ oxidoreductase (isomerizing) | NADPH + H+ + (2S)-2-hydroxy-2-methyl-3-oxobutanoate <=> NADP + (2R)-2,3-dihydroxy-3-methylbutanoate | cytosol | 1.1.1.86 | rgn:RGna_04455 | -
(R)-2,3-Dihydroxy-3-methylbutanoate hydro-lyase | (2R)-2,3-dihydroxy-3-methylbutanoate => H2O + 3-Methyl-2-oxobutanoate | cytosol | 4.2.1.9 | afn:Acfer_1425 or rgn:RGna_01415 or cbol:CGC65_02705 | -
2-Isopropylmalate Synthase | 3-Methyl-2-oxobutanoate + H2O + Acetyl-CoA => 2-Isopropylmalate + CoA + H+ | cytosol | 2.3.3.13, 4.1.3.12 | rto:RTO_21930 or bpb:bpr_I2255 or bhu:bhn_I2110 or acel:acsn021_37080 or puf:UFO1_2312 | -
Isopropylmalate Isomerase | 2-Isopropylmalate <=> 2-Isopropylmaleate + H2O | cytosol | 4.2.1.33 | rgn:RGna_05705 or rgn:RGna_05700 | -
Isopropylmalate Isomerase | 3-Isopropylmalate <=> H2O + 2-Isopropylmaleate | cytosol | 4.2.1.33 | rgn:RGna_05705 or rgn:RGna_05700 | -
(S)-2-Acetolactate methylmutase | (2S)-2-hydroxy-2-methyl-3-oxobutanoate <=> 2-Oxo-3-hydroxyisovalerate | cytosol | 1.1.1.86, 5.4.99.3 | rgn:RGna_04455 | -
(R)-2,3-Dihydroxy-3-methylbutanoate:NADP+ oxidoreductase | NADP + 2,3-Dihydroxy-isovalerate <=> NADPH + H+ + 2-Oxo-3-hydroxyisovalerate | cytosol | 1.1.1.86 | rgn:RGna_04455 | -
Dihydroxy-Acid Dehydratase | 2,3-Dihydroxy-3-methylvalerate => 3MOP + H2O | cytosol | 4.2.1.9 | afn:Acfer_1425 or rgn:RGna_01415 or cbol:CGC65_02705 | -
(R)-2-Methylmalate Hydro-Lyase | D-Citramalate <=> H2O + Citraconate | cytosol | 4.2.1.35 | rgn:RGna_05705 or rgn:RGna_05700 | -
2-methylmaleate hydratase | Citraconate + H2O <=> D-erythro-3-Methylmalate | cytosol | - | rgn:RGna_05705 or rgn:RGna_05700 | -
(2R,3S)-3-methylmalate:NAD+ oxidoreductase | NAD + D-erythro-3-Methylmalate => NADH + CO2 + 2-Oxobutyrate | cytosol | 1.1.1.85 | rgn:RGna_01410 | -
Acetolactate Synthase | Pyruvate + H+ + 2-Oxobutyrate <=> CO2 + 2-Aceto-2-hydroxybutanoate | cytosol | 2.2.1.6 | csci:HDCHBGLK_02849 or rto:RTO_24080 or tbw:NCTC13354_00454 or rgn:RGna_05835 or marc:AR505_0542 or csci:HDCHBGLK_03144 | -
(S)-2-Aceto-2-hydroxybutanoate:NADP+ oxidoreductase (isomerizing) | 2-Aceto-2-hydroxybutanoate <=> (R)-3-Hydroxy-3-methyl-2-oxopentanoate | cytosol | 1.1.1.86, 5.4.99.3 | rgn:RGna_04455 | -
(R)-2,3-Dihydroxy-3-methylpentanoate:NADP+ oxidoreductase | NADP + 2,3-Dihydroxy-3-methylvalerate <=> NADPH + H+ + (R)-3-Hydroxy-3-methyl-2-oxopentanoate | cytosol | 1.1.1.86 | rgn:RGna_04455 | -
(2R,3S)-3-isopropylmalate:NAD+ oxidoreductase | NAD + 3-Isopropylmalate <=> 2-isopropyl-3-oxosuccinate + NADH + H+ | cytosol | 1.1.1.85 | rgn:RGna_01410 | -

Genes: csci:HDCHBGLK_02849, rto:RTO_24080, tbw:NCTC13354_00454, rgn:RGna_05835, marc:AR505_0542, csci:HDCHBGLK_03144, rto:RTO_21930, bpb:bpr_I2255, bhu:bhn_I2110, acel:acsn021_37080, puf:UFO1_2312, afn:Acfer_1425, rgn:RGna_01415, cbol:CGC65_02705, rgn:RGna_05705, rgn:RGna_05700, rgn:RGna_01410, rgn:RGna_04455